Glycolysis / Gluconeogenesis in Enterococcus avium
Subsystem of 33945.8 (emmamglass/ProbioticsAndWomensHealth), a genome-scale metabolic model of Enterococcus avium. It holds 33 reactions and 114 genes.
The model file names no subsystems; reactions are grouped by the subsystem or pathway that their identifiers have in BiGG, VMH, KEGG or MetaCyc, so a group may be only a fragment of its pathway.
Gene identifiers with a prefix, such as dsd:GD606_04755, appear to be sequence matches in KEGG and can belong to other species.

1. 3-PGK (rxn38257_c), EC 2.7.2.3
   ATP + 3-Phosphoglycerate <-> 1,3-Bisphospho-D-glycerate + ADP  (cytosol)
   Genes: dsd:GD606_04755 or eav:EH197_13695

2. 3-phosphoglyceraldehyde dehydrogenase (rxn38113_c), EC 1.2.1.12, 1.2.1.59
   NAD + Phosphate + Glyceraldehyde3-phosphate <-> NADH + H+ + 1,3-Bisphospho-D-glycerate  (cytosol)
   Genes: eav:EH197_15030 or eav:EH197_13690

3. (S)-Lactate:NAD+ oxidoreductase (rxn34240_c), EC 1.1.1.27
   L-Lactate + NAD <-> NADH + Pyruvate + H+  (cytosol)
   Genes: eav:EH197_12530 or eav:EH197_12200 or eav:EH197_22305 or eav:EH197_08475

4. pyruvate synthase (rxn35453_c), EC 1.2.7.-, 1.2.7.1
   CoA + Pyruvate + 2 Oxidizedferredoxin <-> CO2 + Acetyl-CoA + H+ + 2 Reducedferredoxin  (cytosol)
   Genes: eav:EH197_16260 or egv:EGCR1_05735

5. DIHYDLIPACETRANS-RXN (rxn38077_c), EC 2.3.1.12
   Acetyl-CoA + Dihydrolipoamide <-> S-Acetyldihydrolipoamide + CoA  (cytosol)
   Genes: eav:EH197_00980 or vmo:VMUT_1161 or eav:EH197_15835

6. 2-(alpha-Hydroxyethyl)thiamine diphosphate:lipoamide (rxn34254_c), EC 1.2.4.1
   Lipoamide + 2-Hydroxyethyl-ThPP <-> TPP + S-Acetyldihydrolipoamide  (cytosol)
   Genes: eav:EH197_15845 or lwd:JCM16777_0428 or leo:AMK43_02720 or eav:EH197_15840

7. pyruvate dehydrogenase E1 component alpha subunit (rxn31361_c), EC 1.2.4.1, 2.2.1.6, 4.1.1.1
   Pyruvate + TPP + H+ -> CO2 + 2-Hydroxyethyl-ThPP  (cytosol)
   Genes: eav:EH197_16350 or eav:EH197_15845 or eav:EH197_17220 or eav:EH197_13900 or lwd:JCM16777_0428 or leo:AMK43_02720 or eav:EH197_16355 or eav:EH197_13905 or eav:EH197_15840

8. ATP:pyruvate 2-O-phosphotransferase (rxn35242_c), EC 2.7.1.40
   ADP + Phosphoenolpyruvate + H+ <-> ATP + Pyruvate  (cytosol)
   Genes: eav:EH197_16510

9. Enzyme N6-(Dihydrolipoyl)Lysine:Nad+ Oxidoreductase; Dihydrolipoyl Dehydrogenase (rxn31329_c), EC 1.8.1.4
   Dihydrolipoamide-E + NAD <-> Enzyme N6-(lipoyl)lysine + NADH + H+  (cytosol)
   Genes: eav:EH197_15830 or eav:EH197_00985

10. Protein-N(pai)-phosphohistidine:sugar N(pai)-phosphotransferase (rxn06860_c), EC 2.7.1.69
   Ursin + Protein N-pros-phosphohistidine <-> Arbutin-6P + Protein histidine  (cytosol)
   Genes: cbei:LF65_00757 or sod:Sant_P0089 or eav:EH197_05860 or eav:EH197_13785 or eav:EH197_21395 or eth:CK496_02615

11. Arbutin 6-phosphate glucohydrolase (rxn03481_c), EC 3.2.1.86
   Arbutin-6P + H2O <-> Quinol + beta-D-Glucose 6-phosphate  (cytosol)
   Genes: eav:EH197_11230 or sof:NCTC11214_02786 or eav:EH197_21700 or eav:EH197_11460 or eav:EH197_02410 or eav:EH197_08540 or tae:TepiRe1_0055 or eav:EH197_04630 or eav:EH197_08300 or eav:EH197_21705 or ega:AL523_17220 or lagl:BEN83_06440 or eav:EH197_04670 or eav:EH197_02380 or eav:EH197_06080 or emu:EMQU_0258 or emu:EMQU_1927 or eav:EH197_03630 or eav:EH197_05205 or eav:EH197_19205 or efs:EFS1_0031

12. Glucokinase (rxn33404_c), EC 2.7.1.1, 2.7.1.2
   beta-D-Glucose + ATP <-> beta-D-Glucose 6-phosphate + ADP + H+  (cytosol)
   Genes: ljo:LJ_0195 or eav:EH197_18420 or masz:C9I28_23660 or bstg:WT74_04680 or myl:C3E77_01360 or eav:EH197_02920 or pbh:AAW51_3022 or bca:BCE_1908 or ptx:ABW99_20025 or upi:EJG51_007175 or eav:EH197_06550 or llw:kw2_1130 or upv:EJN92_03410

13. Salicin 6-phosphate glucohydrolase (rxn03482_c), EC 3.2.1.86
   Salicin-6P + H2O <-> Saligenin + beta-D-Glucose 6-phosphate  (cytosol)
   Genes: eav:EH197_11230 or sof:NCTC11214_02786 or eav:EH197_21700 or eav:EH197_11460 or eav:EH197_02410 or eav:EH197_08540 or tae:TepiRe1_0055 or eav:EH197_04630 or eav:EH197_08300 or eav:EH197_21705 or ega:AL523_17220 or lagl:BEN83_06440 or eav:EH197_04670 or eav:EH197_02380 or eav:EH197_06080 or emu:EMQU_0258 or emu:EMQU_1927 or eav:EH197_03630 or eav:EH197_05205 or eav:EH197_19205 or efs:EFS1_0031

14. Glucose-6-Phosphate Isomerase (rxn34220_c), EC 5.1.3.15, 5.3.1.9
   D-glucose-6-phosphate <-> beta-D-Glucose 6-phosphate  (cytosol)
   Genes: eav:EH197_20760 or eav:EH197_20755 or eio:H9L01_02140 or eav:EH197_17015

15. Glucose-6-Phosphate Isomerase (rxn33486_c), EC 5.3.1.9
   beta-D-Glucose 6-phosphate <-> D-fructose-6-phosphate  (cytosol)
   Genes: eav:EH197_20760 or eav:EH197_20755 or eio:H9L01_02140 or eav:EH197_17015

16. Protein-N(pai)-phosphohistidine:sugar N(pai)-phosphotransferase (rxn06678_c), EC 2.7.1.69
   Salicin + Protein N-pros-phosphohistidine <-> Salicin-6P + Protein histidine  (cytosol)
   Genes: cbei:LF65_00757 or sod:Sant_P0089 or eav:EH197_05860 or eav:EH197_13785 or eav:EH197_21395 or eth:CK496_02615

17. Protein-N(pai)-phosphohistidine:sugar N(pai)-phosphotransferase (rxn15363_c), EC 2.7.1.69
   Protein N-pros-phosphohistidine + ALPHA-D-GLUCOSE <-> Protein histidine + 6-O-phosphonato-alpha-D-glucopyranose  (cytosol)
   Genes: eav:EH197_13760 or eav:EH197_05860 or eav:EH197_21400 or eav:EH197_13785 or eav:EH197_21395 or eav:EH197_04775 or eth:CK496_02615

18. ATP:alpha-D-glucose 6-phosphotransferase (rxn38359_c), EC 2.7.1.1, 2.7.1.2
   ALPHA-D-GLUCOSE + ATP <-> 6-O-phosphonato-alpha-D-glucopyranose + ADP + H+  (cytosol)
   Genes: ljo:LJ_0195 or eav:EH197_18420 or masz:C9I28_23660 or bstg:WT74_04680 or myl:C3E77_01360 or eav:EH197_02920 or pbh:AAW51_3022 or bca:BCE_1908 or ptx:ABW99_20025 or upi:EJG51_007175 or eav:EH197_06550 or llw:kw2_1130 or upv:EJN92_03410

19. RXN-6182 (rxn38399_c), EC 5.3.1.9
   6-O-phosphonato-alpha-D-glucopyranose <-> 6-O-phosphonato-beta-D-fructofuranose  (cytosol)
   Genes: eav:EH197_20760 or eav:EH197_20755 or eio:H9L01_02140 or eav:EH197_17015

20. D-fructose 1,6-diphosphatase (rxn30665_c), EC 3.1.3.11
   H2O + 1,6-di-O-phosphonato-beta-D-fructofuranose <-> Phosphate + 6-O-phosphonato-beta-D-fructofuranose  (cytosol)
   Genes: eav:EH197_10990

21. 6-phosphofructokinase (rxn38004_c), EC 2.7.1.11
   ATP + 6-O-phosphonato-beta-D-fructofuranose <-> ADP + H+ + 1,6-di-O-phosphonato-beta-D-fructofuranose  (cytosol)
   Genes: eav:EH197_16515

22. 1,6-Diphosphofructose aldolase (rxn38097_c), EC 4.1.2.13
   1,6-di-O-phosphonato-beta-D-fructofuranose <-> Glycerone-phosphate + Glyceraldehyde3-phosphate  (cytosol)
   Genes: eav:EH197_13540 or eav:EH197_13730 or eav:EH197_05405 or eav:EH197_02665 or eav:EH197_06300 or eav:EH197_20880 or egv:EGCR1_11265 or eav:EH197_22625 or eav:EH197_22630

23. Triosephosphate Isomerase (rxn33035_c), EC 5.3.1.1
   Glyceraldehyde3-phosphate <-> Glycerone-phosphate  (cytosol)
   Genes: eav:EH197_06195 or egv:EGCR1_00680 or eav:EH197_05410 or vcp:H9L18_12435 or egv:EGCR1_15840 or eav:EH197_13700 or eav:EH197_04925 or acac:EYQ97_01095

24. 2-Phospho-D-glycerate 2,3-phosphomutase (rxn35234_c), EC 5.4.2.1, 5.4.2.11, 5.4.2.12
   3-Phosphoglycerate <-> 2-Phospho-D-glycerate  (cytosol)
   Genes: strs:SSAL8618_05235 or eav:EH197_07780 or eav:EH197_16110 or din:Selin_2239

25. 14-3-2-protein (rxn37953_c), EC 4.2.1.11
   2-Phospho-D-glycerate <-> H2O + Phosphoenolpyruvate  (cytosol)
   Genes: eav:EH197_13705

26. Gtp:Oxaloacetate Carboxy-Lyase (Adding Gtp;Phosphoenolpyruvate-Forming) (rxn00305_c), EC 4.1.1.32
   Oxaloacetate + GTP <-> CO2 + GDP + Phosphoenolpyruvate  (cytosol)
   Genes: tbz:BK011_03200

27. ATP:oxaloacetate carboxy-lyase (transphosphorylating) (rxn35519_c), EC 4.1.1.49
   ATP + Oxaloacetate <-> ADP + CO2 + Phosphoenolpyruvate  (cytosol)
   Genes: eav:EH197_15415

28. ALCOHOL-DEHYDROG-RXN (rxn38034_c), EC 1.1.1.1, 1.1.1.71
   Ethanol + NAD <-> NADH + H+ + Acetaldehyde  (cytosol)
   Genes: lros:LROSL1_0550 or eav:EH197_08365 or wko:WKK_04415 or bcr:BCAH187_A3528 or btk:BT9727_3273 or sik:K710_0228 or lros:LROSL1_0248 or rle:pRL100135 or reh:H16_B1699

29. Aldehyde Dehydrogenase, Putative (Aldh) (rxn31362_c), EC 1.2.1.3, 1.2.1.5
   H2O + NAD + Acetaldehyde <-> NADH + Acetate + 2 H+  (cytosol)
   Genes: par:Psyc_1350

30. Alpha-D-Glucose-1-Phosphate Phosphohydrolase (rxn15095_c), EC 3.1.3.10
   H2O + Glucose-1-phosphate -> Phosphate + ALPHA-D-GLUCOSE  (cytosol)
   Genes: hpk:Hprae_0488

31. Aldose 1-epimerase (rxn34185_c), EC 5.1.3.3
   D-Glucose <-> beta-D-Glucose  (cytosol)
   Genes: eav:EH197_06320 or synp:Syn7502_02178 or eav:EH197_06990

32. Itp:Oxaloacetate Carboxy-Lyase (Adding Itp; Phosphoenolpyruvate-Forming) (rxn00519_c), EC 4.1.1.32
   Oxaloacetate + ITP -> CO2 + Phosphoenolpyruvate + IDP  (cytosol)
   Genes: tbz:BK011_03200

33. Phosphoglucomutase (rxn33867_c), EC 5.4.2.2, 5.4.2.5
   Glucose-1-phosphate <-> D-glucose-6-phosphate  (cytosol)
   Genes: sll:SLITO_v1c08020 or eav:EH197_10840

Genes: eav:EH197_13705, eav:EH197_06195, egv:EGCR1_00680, eav:EH197_05410, vcp:H9L18_12435, egv:EGCR1_15840, eav:EH197_13700, eav:EH197_04925, acac:EYQ97_01095, ljo:LJ_0195, eav:EH197_18420, masz:C9I28_23660, bstg:WT74_04680, myl:C3E77_01360, eav:EH197_02920, pbh:AAW51_3022, bca:BCE_1908, ptx:ABW99_20025, upi:EJG51_007175, eav:EH197_06550, llw:kw2_1130, upv:EJN92_03410, eav:EH197_16260, egv:EGCR1_05735, dsd:GD606_04755, eav:EH197_13695, eav:EH197_12530, eav:EH197_12200, eav:EH197_22305, eav:EH197_08475, eav:EH197_15830, eav:EH197_00985, cbei:LF65_00757, sod:Sant_P0089, eav:EH197_05860, eav:EH197_13785, eav:EH197_21395, eth:CK496_02615, strs:SSAL8618_05235, eav:EH197_07780, eav:EH197_16110, din:Selin_2239, eav:EH197_11230, sof:NCTC11214_02786, eav:EH197_21700, eav:EH197_11460, eav:EH197_02410, eav:EH197_08540, tae:TepiRe1_0055, eav:EH197_04630, eav:EH197_08300, eav:EH197_21705, ega:AL523_17220, lagl:BEN83_06440, eav:EH197_04670, eav:EH197_02380, eav:EH197_06080, emu:EMQU_0258, emu:EMQU_1927, eav:EH197_03630, eav:EH197_05205, eav:EH197_19205, efs:EFS1_0031, eav:EH197_13540, eav:EH197_13730, eav:EH197_05405, eav:EH197_02665, eav:EH197_06300, eav:EH197_20880, egv:EGCR1_11265, eav:EH197_22625, eav:EH197_22630, eav:EH197_16350, eav:EH197_15845, eav:EH197_17220, eav:EH197_13900, lwd:JCM16777_0428, leo:AMK43_02720, eav:EH197_16355, eav:EH197_13905, eav:EH197_15840, eav:EH197_00980, vmo:VMUT_1161, eav:EH197_15835, lros:LROSL1_0550, eav:EH197_08365, wko:WKK_04415, bcr:BCAH187_A3528, btk:BT9727_3273, sik:K710_0228, lros:LROSL1_0248, rle:pRL100135, reh:H16_B1699, eav:EH197_16510, eav:EH197_15030, eav:EH197_13690, hpk:Hprae_0488, par:Psyc_1350, eav:EH197_13760, eav:EH197_21400, eav:EH197_04775, eav:EH197_06320, synp:Syn7502_02178, eav:EH197_06990, eav:EH197_20760, eav:EH197_20755, eio:H9L01_02140, eav:EH197_17015, tbz:BK011_03200, eav:EH197_10990, eav:EH197_16515, sll:SLITO_v1c08020, eav:EH197_10840, eav:EH197_15415